SRR9206222.asm1 (Gibbons-Lab/2021_microbiome_course_data): genome-scale metabolic model of an organism or community that the file does not name
File SRR9206222.asm1.xml.gz in the GitHub repository Gibbons-Lab/2021_microbiome_course_data.
Description: This model was built with CarveMe version 1.5.1

The model has 2583 reactions, 1575 metabolites and 703 genes. Metabolites by compartment: cytosol 1054, periplasm 279, extracellular space 242.
The model file names no subsystems; reactions are grouped by the subsystem or pathway that their identifiers have in BiGG, VMH, KEGG or MetaCyc, so a group may be only a fragment of its pathway.

Subsystems (reactions, genes):
- Exchange and demand reactions: 239, 0
- Transport, Inner Membrane: 211, 77
- Alternate Carbon Metabolism: 132, 101
- Transport: 130, 84
- Cofactor and Prosthetic Group Biosynthesis: 130, 105
- Nucleotide Salvage Pathway: 122, 62
- Glycerophospholipid metabolism: 106, 13
- PHAs Metabolism: 95, 3
- Transport, Outer Membrane Porin: 89, 5
- Fatty Acid Metabolism: 58, 13
- Inorganic Ion Transport and Metabolism: 57, 53
- Nucleotide Metabolism: 47, 18
- Transport, Outer Membrane: 44, 7
- Cell Envelope Biosynthesis: 44, 29
- Reactions with no subsystem: 42, 32
- Transport, extracellular: 39, 23
- Arginine and proline metabolism: 36, 19
- Membrane Lipid Metabolism: 36, 14
- Amino Acid Metabolism: 33, 22
- Murein Recycling: 31, 13
- Glycolysis / Gluconeogenesis: 29, 47
- Purine and Pyrimidine Biosynthesis: 28, 29
- Methionine Metabolism: 27, 19
- Oxidative Phosphorylation: 24, 36
- Valine, leucine, and isoleucine metabolism: 23, 23
- Cofactor and Prosthetic Group Metabolism: 22, 27
- Tyrosine, Tryptophan, and Phenylalanine Metabolism: 21, 25
- Pyrimidine metabolism: 20, 8
- Pyruvate metabolism: 19, 22
- Cysteine Metabolism: 17, 23
- Butanoate metabolism: 17, 17
- Amino acids and related molecules: 17, 11
- Folate Metabolism: 17, 18
- Murein Biosynthesis: 16, 9
- Citric Acid Cycle: 16, 21
- Threonine and Lysine Metabolism: 16, 20
- Transport, solvent extrusion: 15, 6
- Pentose phosphate pathway: 15, 17
- Nitrogen metabolism: 14, 10
- Glycine and Serine Metabolism: 13, 16
- Histidine metabolism: 13, 14
- Purine metabolism: 11, 7
- ATP-driven transport: 11, 10
- Xenobiotic tolerance: 11, 4
- Carbohydrate Metabolism: 10, 6
- Starch and sucrose metabolism: 10, 6
- Alanine and Aspartate Metabolism: 9, 12
- Carbohydrates and related molecules: 9, 8
- Energy Production and Conversion: 8, 7
- Glycine, serine and threonine metabolism: 8, 9
- Alternate Carbon and Nitrogen source, Amines and Polyamines Metabolism: 8, 2
- Iron uptake and metabolism: 8, 3
- Polyprenyl Metabolism: 8, 4
- Valine, leucine and isoleucine degradation: 8, 8
- Glutamate metabolism: 8, 15
- Metabolite Repair: 8, 2
- Central Metabolism: 7, 7
- Lipid Metabolism: 7, 4
- Nucleotides and nucleic acids: 7, 3
- Transport, ABC system: 7, 6
- Alternate Carbon, Levulinate Metabolism: 7, 2
- Fructose and mannose metabolism: 7, 6
- Nucleotides: 7, 7
- Redox Metabolism: 7, 7
- Lysine metabolism: 7, 3
- Fatty acid activation: 7, 6
- Lysine biosynthesis: 6, 4
- Secondary transporters: 6, 5
- Fatty Acid Degradation: 6, 7
- Lipids: 6, 8
- Propanoate metabolism: 6, 5
- Selenoamino acid metabolism: 6, 6
- Transport of unknown mechanism: 6, 1
- Methylglyoxal Metabolism: 6, 9
- Aromatic Compound degradation: 6, 4
- Galactose metabolism: 6, 3
- Folate biosynthesis: 6, 4
- Glyoxylate Metabolism: 5, 4
- Thiamine metabolism: 5, 3
- TCA cycle: 5, 9
- Phenylalanine, tyrosine and tryptophan biosynthesis: 5, 4
- 4 hydroxyphenylacetate catabolism: 5, 1
- Vitamins and Cofactor Biosynthesis: 5, 3
- Anaplerotic Reactions: 5, 5
- NAD Metabolism: 5, 3
- Alginate biosynthesis: 4, 2
- Pyrimidine catabolism: 4, 3
- Heavy Metal Tolerance: 4, 2
- Energy Metabolism: 4, 3
- Membrane bioenergetics: 4, 4
- Sterol Biosynthesis: 4, 1
- Fatty acid synthesis: 4, 7
- Xylan Metabolism: 4, 2
- Amino acid metabolism: Valine, Leucine and Isoleucine biosynthesis: 3, 3
- Riboflavin metabolism: 3, 4
- Other Amino Acid Metabolism: 3, 2
- Sulfur metabolism: 3, 3
- Nicotinate and nicotinamide metabolism: 3, 2
- Glyoxylate and dicarboxylate metabolism: 3, 5
- One carbon pool by folate: 3, 4
- Terpenoid backbone biosynthesis: 3, 3
- Stickland Reaction: 3, 2
- Mannan Metabolism: 3, 1
- Inositol phosphate metabolism: 3, 4
- Pantothenate and CoA biosynthesis: 2, 2
- Ubiquinone and other terpenoid-quinone biosynthesis: 2, 2
- Aromatic Acid Breakdown: 2, 2
- aminophosphonate metabolism: 2, 3
- Phosphonate and phosphinate metabolism: 2, 2
- Coenzymes and prosthetic groups: 2, 2
- Purine metabolism (De novo): 2, 2
- Tryptophan metabolism: 2, 3
- beta-Alanine metabolism: 2, 2
- ROS Detoxification: 2, 2
- Alternate Carbon, Ascorbate and Aldarate Metabolism: 2, 1
- Photosynthesis: 2, 2
- Oxidoreduction of electron transfer metabolites: 2, 4
- Glucan Metabolism: 2, 3
- Nitrite metabolism: 2, 2
- Tyrosine metabolism: 2, 1
- Channel-type facilitator: 2, 4
- Cell Wall/Membrane/Envelope Metabolism: 2, 2
- Biomass and maintenance functions: 2, 2
- Gluconeogenesis: 2, 1
- Vitamin B6 metabolism: 2, 1
- Inorganic polyphosphates metabolism: 2, 1
- Aminosugar metabolism: 2, 5
- 1 2 Propanediol Catabolism: 1, 0
- Alternate Carbon: 1, 1
- Alternate Carbon, Butanediol Metabolism: 1, 2
- Amino acid metabolism: Cysteine and Methionine metabolism: 1, 1
- IMP Biosynthesis: 1, 2
- Glycerolipid metabolism: 1, 2
- Pentose and glucuronate interconversions: 1, 1
- Alanine, aspartate and glutamate metabolism: 1, 1
- Cell Envelope Biosynthesis, Cellulose Metabolism: 1, 1
- Alternate Carbon and Nitrogen source, Nucleotide Metabolism: 1, 0
- Other function: 1, 1
- Alternate Carbon and Nitrogen source, D Amino acids Metabolism: 1, 0
- Pyrimidine Biosynthesis: 1, 1
- Methionine Salvage: 1, 0
- Methane metabolism: 1, 1
- Phosphate and sulfur: 1, 0
- Cholesterol metabolism: 1, 3
- Lysine degradation: 1, 0
- Calvin cycle/Pentose phosphate pathway: 1, 1
- Glutathione metabolism: 1, 2
- Hydrogen production: 1, 2
- Teichoic acid biosynthesis: 1, 1
- Sulfite metabolism: 1, 0
- Citrate cycle (TCA cycle): 1, 1
- Fatty acid elongation: 1, 5
- Laminarine Metabolism: 1, 2
- Membrane Metabolism: 1, 2
- Cofactor and Prosthetic Group Biosynthesis, Terpenoid backbone biosynthesis: 1, 1
- Inositol Metabolism: 1, 1
- Cofactor biosynthesis: Folate biosynthesis: 1, 2
- Respiratory chain: 1, 6
- Other: 1, 0
- Phenylalanine metabolism: 1, 0
- Aromatic Compounds Degradation, Phenylacetyl CoA Catabolom: 1, 0
- Glyoxylate Biosynthesis: 1, 0
- CoA Biosynthesis: 1, 1
- Translation: 1, 2
- Pyridoxine Metabolism: 1, 1
- Raffinose Metabolism: 1, 1
- FUM transport: 1, 1
- Thiamin Biosynthesis: 1, 1

Biomass reaction Biomass reaction: 0.000223 10-Formyltetrahydrofolate + 0.513689 L-Alanine + 0.000223 S-Adenosyl-L-methionine + 0.295792 L-Arginine + 0.241055 L-Asparagine + 0.241055 L-Aspartate + 54.1248 ATP + 0.005205 Calcium + 0.005205 Chloride + 0.000576 Coenzyme A + 0.0001 Co2+ + 0.133508 CTP + 0.000709 Copper + 0.09158 L-Cysteine + 0.026166 DATP + 0.027017 DCTP + 0.027017 DGTP + 0.026166 DTTP + 0.000223 Flavin adenine dinucleotide oxidized + 0.006715 Fe2+ + 0.007808 Iron (Fe3+) + 0.26316 L-Glutamine + 0.26316 L-Glutamate + 0.612638 Glycine + 0.215096 GTP + 48.6015 H2O + 0.094738 L-Histidine + 0.290529 L-Isoleucine + 0.195193 Potassium + 0.450531 L-Leucine + 0.343161 L-Lysine + 0.153686 L-Methionine + 0.008675 Magnesium + 0.000223 5,10-Methylenetetrahydrofolate + 0.000691 Manganese + 0.0001 Menaquinol 8 + 0.001831 Nicotinamide adenine dinucleotide + 0.000447 Nicotinamide adenine dinucleotide phosphate + 0.185265 L-Phenylalanine + 0.221055 L-Proline + 0.000223 Pyridoxal 5'-phosphate + 0.000223 Riboflavin C17H20N4O6 + 0.215792 L-Serine + 0.004338 Sulfate + 0.000223 5,6,7,8-Tetrahydrofolate + 0.000223 Thiamine diphosphate + 0.253687 L-Threonine + 0.056843 L-Tryptophan + 0.137896 L-Tyrosine + 0.1 Undecaprenyl-diphospho-N-acetylmuramoyl-(N-acetylglucosamine)-L-ala-D-glu-meso-2,6-diaminopimeloyl-D-ala-D-ala + 0.144104 UTP + 0.423162 L-Valine + 0.000341 Zinc => 53.95 ADP + 53.95 H+ + 53.9457 Phosphate + 0.773903 Diphosphate